One subsystem of Lactobacillus plantarum strain PC520 (Tjmoutinho/Lactobacillus), a genome-scale metabolic model of Lactiplantibacillus plantarum: 14 reactions and 19 genes.
The model file names no subsystems; reactions are grouped by the subsystem or pathway that their identifiers have in BiGG, VMH, KEGG or MetaCyc, so a group may be only a fragment of its pathway.

1. Succinate-semialdehyde:NADP+ oxidoreductase, EC 1.2.1.16, 1.2.1.79
   H2O + NADP + 4-Oxobutanoate -> NADPH + Succinate + 2 H+  (cytosol)
   Genes: 1590_._289_._peg_._937

2. N-Acetyl-L-aspartate amidohydrolase, EC 3.5.1.15
   H2O + N-Acetyl-L-aspartate <-> Acetate + L-Aspartate  (cytosol)
   Genes: 1590_._289_._peg_._625

3. L-aspartate:L-glutamine amido-ligase (AMP-forming), EC 6.3.5.4
   H2O + ATP + L-Aspartate + L-Glutamine -> PPi + AMP + L-Glutamate + 2 H+ + L-Asparagine  (cytosol)
   Genes: 1590_._289_._peg_._325

4. L-Glutamate:ammonia ligase (ADP-forming), EC 6.3.1.2
   ATP + NH3 + L-Glutamate -> ADP + Phosphate + L-Glutamine + H+  (cytosol)
   Genes: 1590_._289_._peg_._1401

5. L-Glutamate:NADP+ oxidoreductase (deaminating), EC 1.4.1.3, 1.4.1.4
   H2O + NADP + L-Glutamate <-> NADPH + NH3 + 2-Oxoglutarate + H+  (cytosol)
   Genes: 1590_._289_._peg_._2942

6. L-Aspartate:2-oxoglutarate aminotransferase, EC 2.6.1.1
   2-Oxoglutarate + L-Aspartate <-> L-Glutamate + Oxaloacetate  (cytosol)
   Genes: 1590_._289_._peg_._1267 or 1590_._289_._peg_._1528 or 1590_._289_._peg_._1530 or 1590_._289_._peg_._3050 or 1590_._289_._peg_._570 or 1590_._289_._peg_._571 or 1590_._289_._peg_._738

7. L-glutamate 1-carboxy-lyase (4-aminobutanoate-forming), EC 4.1.1.15
   L-Glutamate + H+ -> CO2 + GABA  (cytosol)
   Genes: 1590_._289_._peg_._2525

8. L-Asparagine amidohydrolase, EC 3.5.1.1, 3.5.1.38
   H2O + L-Asparagine -> NH3 + L-Aspartate  (cytosol)
   Genes: 1590_._289_._peg_._1105

9. L-Aspartate:ammonia ligase (AMP-forming), EC 6.3.1.1, 6.3.5.4
   ATP + NH3 + L-Aspartate -> PPi + AMP + 2 H+ + L-Asparagine  (cytosol)
   Genes: 1590_._289_._peg_._304

10. L-Citrulline:L-aspartate ligase (AMP-forming), EC 6.3.4.5
   ATP + L-Aspartate + Citrulline <-> PPi + AMP + 2 H+ + L-Argininosuccinate  (cytosol)
   Genes: 1590_._289_._peg_._2061

11. 2-(Nomega-L-arginino)succinate arginine-lyase (fumarate-forming), EC 4.3.2.1
   L-Argininosuccinate <-> L-Arginine + Fumarate  (cytosol)
   Genes: 1590_._289_._peg_._2062

12. L-Aspartate ammonia-lyase, EC 3.5.1.38, 4.3.1.1
   L-Aspartate <-> NH3 + Fumarate  (cytosol)
   Genes: 1590_._289_._peg_._544

13. Succinate-semialdehyde:NAD+ oxidoreductase, EC 1.2.1.16, 1.2.1.24
   H2O + NAD + 4-Oxobutanoate -> NADH + Succinate + 2 H+  (cytosol)
   Genes: 1590_._289_._peg_._937

14. Carbon-dioxide:ammonia ligase (ADP-forming,carbamate-phosphorylating), EC 6.3.4.16, 6.3.4.16-
   H2O + 2 ATP + CO2 + NH3 <-> 2 ADP + Phosphate + 3 H+ + Carbamoylphosphate  (cytosol)
   Genes: 1590_._289_._peg_._3241

Subsystem: Alanine, aspartate and glutamate metabolism